glyphosate degradation II in an organism or community that the file does not name
Subsystem of Andres (Talon-Jost/SynCom), a genome-scale metabolic model of an organism or community that the file does not name. It holds 5 reactions and 2 genes.

1. glycine:oxygen oxidoreductase (deaminating) (rxn00269_c0), EC 1.4.3.3
   H2O + O2 + Glycine -> H2O2 + Glyoxalate + NH3  (cytosol)
   Genes: gnl_DSMZ_unitig_0_quiver_consensus_2648275_2647037 or gnl_DSMZ_unitig_0_quiver_consensus_6065880_6064837

2. D-alanine:oxygen oxidoreductase (deaminating) (rxn04092_c0), EC 1.4.3.3
   H2O + O2 + D-Alanine -> Pyruvate + H2O2 + NH3  (cytosol)
   Genes: gnl_DSMZ_unitig_0_quiver_consensus_2648275_2647037 or gnl_DSMZ_unitig_0_quiver_consensus_6065880_6064837

3. sarcosine:oxygen oxidoreductase (deaminating) (rxn04093_c0), EC 1.4.3.3, 1.4.3.19
   H2O + O2 + Sarcosine -> H2O2 + Glyoxalate + Methanamine  (cytosol)
   Genes: gnl_DSMZ_unitig_0_quiver_consensus_6065880_6064837

4. N-ethylglycine:oxygen oxidoreductase (deaminating) (rxn04094_c0), EC 1.4.3.3, 1.4.3.19
   H2O + O2 + N-Ethylglycine -> H2O2 + Glyoxalate + Ethylamine  (cytosol)
   Genes: gnl_DSMZ_unitig_0_quiver_consensus_6065880_6064837

5. glycine oxidase (rxn23045_c0), EC 1.4.3.3, 1.4.3.19
   O2 + Glycine -> H+ + H2O2 + Iminoglycine  (cytosol)
   Genes: gnl_DSMZ_unitig_0_quiver_consensus_6065880_6064837

Genes: gnl_DSMZ_unitig_0_quiver_consensus_2648275_2647037, gnl_DSMZ_unitig_0_quiver_consensus_6065880_6064837